De Novo Triacylglycerol Biosynthesis TG(24:1(15Z)/24:0/18:3(6Z,9Z,12Z)) (SMP0023857, PW024732)

Organism: Homo sapiens
Category: Metabolic

Summary:
A triglyceride (TG, triacylglycerol, TAG, or triacylglyceride) is an ester derived from glycerol and three fatty acids. Triglycerides are the main constituents of body fat in humans and other animals, as well as vegetable fat. They are also present in the blood to enable the bidirectional transference of adipose fat and blood glucose from the liver, and are a major component of human skin oils. (Wikipedia) De novo biosynthesis of triglycerides is also known as the phosphatidic acid pathway, and it is mainly associated with the liver and adipose tissue. All membrane-localized enzymes are coloured dark green in the image. First, dihydroxyacetone phosphate (or glycerone phosphate) from glycolysis is used by the cytosolic enzyme glycerol-3-phosphate dehydrogenase [NAD(+)] to synthesize sn-glycerol 3-phosphate. Second, the mitochondrial outer membrane enzyme glycerol-3-phosphate acyltransferase esterifies an acyl-group to the sn-1 position of sn-glycerol 3-phosphate to form 1-acyl-sn-glycerol 3-phosphate (lysophosphatidic acid or LPA). The next three steps are localized to the endoplasmic reticulum membrane. The enzyme 1-acyl-sn-glycerol-3-phosphate acyltransferase converts LPA into phosphatidic acid (1,2-diacyl-sn-glycerol 3-phosphate) by esterifying an acyl-group to the sn-2 position of the glycerol backbone. Next, magnesium-dependent phosphatidate phosphatase catalyzes the conversion of phosphatidic acid into diacylglycerol. Last, the enzyme diacylglycerol O-acyltransferase synthesizes triacylglycerol from diacylglycerol and a fatty acyl-CoA.

Reactions and transport:
1. NADH + Dihydroxyacetone phosphate + Hydrogen Ion => NAD + Glycerol 3-phosphate; catalyst: Glycerol-3-phosphate dehydrogenase [NAD(+)], cytoplasmic (GPD1)
2. Nervonoyl-CoA + Glycerol 3-phosphate => Coenzyme A + LPA(24:1(15Z)/0:0); catalyst: Glycerol-3-phosphate acyltransferase 1, mitochondrial (GPAM)
3. Tetracosanoyl-CoA + LPA(24:1(15Z)/0:0) => Coenzyme A + PA(24:1(15Z)/24:0); catalyst: 1-acyl-sn-glycerol-3-phosphate acyltransferase alpha (AGPAT1)
4. PA(24:1(15Z)/24:0) + Water => DG(24:1(15Z)/24:0/0:0) + Phosphate; catalyst: Phosphatidate phosphatase LPIN1 (LPIN1)
5. gamma-Linolenoyl-CoA + DG(24:1(15Z)/24:0/0:0) => Coenzyme A + TG(24:1(15Z)/24:0/18:3(6Z,9Z,12Z)); catalyst: Diacylglycerol O-acyltransferase 1 (DGAT1)

Linked pathways:
Glycolysis via Dihydroxyacetone phosphate

Proteins:
Glycerol-3-phosphate acyltransferase 1, mitochondrial (GPAM, Q9HCL2); Glycerol-3-phosphate dehydrogenase [NAD(+)], cytoplasmic (GPD1, P21695); 1-acyl-sn-glycerol-3-phosphate acyltransferase alpha (AGPAT1, Q99943); Diacylglycerol O-acyltransferase 1 (DGAT1, O75907); Phosphatidate phosphatase LPIN1 (LPIN1, Q14693)

Metabolites:
Coenzyme A; DG(24:1(15Z)/24:0/0:0); Dihydroxyacetone phosphate; Glycerol 3-phosphate; Hydrogen Ion; LPA(24:1(15Z)/0:0); NAD; NADH; Nervonoyl-CoA; PA(24:1(15Z)/24:0); Phosphate; TG(24:1(15Z)/24:0/18:3(6Z,9Z,12Z)); Tetracosanoyl-CoA; Water; gamma-Linolenoyl-CoA

References:
PMID 18238778, PMID 21873652, PMID 16214399, PMID 8944226, PMID 24549054, PMID 7772607, PMID 14702039, PMID 17974005